Metabolic pathways - Gilvimarinus japonicus (part 5 of 5)
KEGG pathway gjp01100
Organism: Gilvimarinus japonicus (Prokaryotes > Bacteria > other Gammaproteobacteria > Gilvimarinus)
Projected from a reference pathway through KEGG orthologs, so not all of it need apply to this organism.
Only part of this genome's gene assignments is listed here.

[Further reactions]
* Chitobiose <=> N-Acetyl-D-glucosamine. Chitobiose + H2O <=> 2 N-Acetyl-D-glucosamine (R00022, EC 3.2.1.52). Catalysed by hexosaminidase: R50076_32550.
* Uroporphyrinogen I <=> Coproporphyrinogen I. Uroporphyrinogen I <=> Coproporphyrinogen I + 4 CO2 (R04972, EC 4.1.1.37). Catalysed by uroporphyrinogen decarboxylase: hemE.
* Heme <=> Heme O. Heme + H2O + trans,trans-Farnesyl diphosphate <=> Heme O + Diphosphate (R07411, EC 2.5.1.141). Catalysed by heme o synthase: cyoE (R50076_00680).
* Hydroxyproline <=> L-1-Pyrroline-3-hydroxy-5-carboxylate. Hydroxyproline + NAD+ <=> L-1-Pyrroline-3-hydroxy-5-carboxylate + NADH + H+ (R03291, EC 1.5.1.2). Catalysed by pyrroline-5-carboxylate reductase: proC.
* Hydroxyproline <=> L-1-Pyrroline-3-hydroxy-5-carboxylate. Hydroxyproline + NADP+ <=> L-1-Pyrroline-3-hydroxy-5-carboxylate + NADPH + H+ (R03293, EC 1.5.1.2). Catalysed by pyrroline-5-carboxylate reductase: proC.
* UMP <=> UTP. UTP + H2O <=> UMP + Diphosphate (R00662, EC 3.6.1.9). Catalysed by nucleoside triphosphate diphosphatase: mazG.
* UMP <=> Uracil. UMP + H2O <=> Uracil + D-Ribose 5-phosphate (R12955, EC 3.2.2.10). Catalysed by pyrimidine/purine-5'-nucleotide nucleosidase: ppnN.
* Thiamin diphosphate <=> Thiamin monophosphate. Thiamin diphosphate + H2O <=> Thiamin monophosphate + Orthophosphate (R00615, EC 3.6.1.-). Catalysed by ribosome biogenesis GTPase / thiamine phosphate phosphatase: rsgA.
* Thiamin diphosphate <=> Thiamin triphosphate. Thiamin diphosphate + ADP <=> Thiamin triphosphate + AMP (R11319, EC 2.7.4.3). Catalysed by adenylate kinase: adk.
* Inositol 1-phosphate <=> myo-Inositol. Inositol 1-phosphate + H2O <=> myo-Inositol + Orthophosphate (R01185, EC 3.1.3.25). Catalysed by myo-inositol-1(or 4)-monophosphatase: suhB.
* Menaquinone <=> Menaquinol. Menaquinone + H+ + NADH <=> Menaquinol + NAD+ (R02964, EC 1.6.5.2). Catalysed by NAD(P)H dehydrogenase (quinone): wrbA (R50076_20420).
* 2-Polyprenyl-6-methoxyphenol <=> 2-Polyprenyl-6-methoxy-1,4-benzoquinone. 2-Polyprenyl-6-methoxyphenol + Oxygen <=> 2-Polyprenyl-6-methoxy-1,4-benzoquinone + H2O (R08773, EC 1.14.13.-). Catalysed by 2-octaprenyl-6-methoxyphenol hydroxylase: ubiH.
* 2-Polyprenyl-6-methoxy-1,4-benzoquinone <=> 2-Polyprenyl-3-methyl-6-methoxy-1,4-benzoquinone. 2-Polyprenyl-6-methoxy-1,4-benzoquinone + S-Adenosyl-L-methionine <=> 2-Polyprenyl-3-methyl-6-methoxy-1,4-benzoquinone + S-Adenosyl-L-homocysteine (R08774). Catalysed by demethylmenaquinone methyltransferase / 2-methoxy-6-polyprenyl-1,4-benzoquinol methylase: ubiE.
* Links Ubiquinol and Ubiquinone. 2 Ubiquinol + Oxygen + 4 H+ <=> 2 Ubiquinone + 2 H2O + 4 H+ (R11325, EC 7.1.1.7). Catalysed by cytochrome bd ubiquinol oxidase subunit II: R50076_20470.
* meso-2,6-Diaminoheptanedioate <=> UDP-N-acetylmuramoyl-L-alanyl-gamma-D-glutamyl-meso-2,6-diaminopimelate. ATP + UDP-N-acetylmuramoyl-L-alanyl-D-glutamate + meso-2,6-Diaminoheptanedioate <=> ADP + Orthophosphate + UDP-N-acetylmuramoyl-L-alanyl-gamma-D-glutamyl-meso-2,6-diaminopimelate (R02788, EC 6.3.2.13). Catalysed by UDP-N-acetylmuramoyl-L-alanyl-D-glutamate--2,6-diaminopimelate ligase: R50076_07350.
* UDP-N-acetylmuramoyl-L-alanyl-D-glutamyl-6-carboxy-L-lysyl-D-alanyl-D-alanine <=> Undecaprenyl-diphospho-N-acetylmuramoyl-L-alanyl-D-glutamyl-meso-2,6-diaminopimeloyl-D-alanyl-D-alanine. UDP-N-acetylmuramoyl-L-alanyl-D-glutamyl-6-carboxy-L-lysyl-D-alanyl-D-alanine + di-trans,poly-cis-Undecaprenyl phosphate <=> UMP + Undecaprenyl-diphospho-N-acetylmuramoyl-L-alanyl-D-glutamyl-meso-2,6-diaminopimeloyl-D-alanyl-D-alanine (R05630, EC 2.7.8.13). Catalysed by phospho-N-acetylmuramoyl-pentapeptide-transferase: mraY (R50076_07370).
* Undecaprenyl-diphospho-N-acetylmuramoyl-L-alanyl-D-glutamyl-meso-2,6-diaminopimeloyl-D-alanyl-D-alanine <=> Undecaprenyl-diphospho-N-acetylmuramoyl-(N-acetylglucosamine)-L-alanyl-D-glutamyl-meso-2,6-diaminopimeloyl-D-alanyl-D-alanine. Undecaprenyl-diphospho-N-acetylmuramoyl-L-alanyl-D-glutamyl-meso-2,6-diaminopimeloyl-D-alanyl-D-alanine + UDP-N-acetyl-alpha-D-glucosamine <=> Undecaprenyl-diphospho-N-acetylmuramoyl-(N-acetylglucosamine)-L-alanyl-D-glutamyl-meso-2,6-diaminopimeloyl-D-alanyl-D-alanine + UDP (R05032, EC 2.4.1.227). Catalysed by UDP-N-acetylglucosamine--N-acetylmuramyl-(pentapeptide) pyrophosphoryl-undecaprenol N-acetylglucosamine transferase: murG (R50076_07400).
* UDP-glucose <=> D-Glucose 1-phosphate. UDP-glucose + H2O <=> UMP + D-Glucose 1-phosphate (R00287, EC 3.6.1.9). Catalysed by nucleoside triphosphate diphosphatase: mazG.
* Sucrose <=> D-Glucose + D-Fructose. Sucrose + H2O <=> D-Fructose + D-Glucose (R00801, EC 3.2.1.20). Catalysed by alpha-glucosidase: R50076_01360.
* alpha,alpha'-Trehalose 6-phosphate <=> alpha,alpha-Trehalose. alpha,alpha'-Trehalose 6-phosphate + H2O <=> alpha,alpha-Trehalose + Orthophosphate (R02778, EC 3.1.3.12). Catalysed by trehalose 6-phosphate phosphatase: otsB (R50076_07050).
* Cellobiose <=> D-Glucose. Cellobiose + H2O <=> 2 D-Glucose (R00306, EC 3.2.1.21). Catalysed by beta-glucosidase: R50076_21000.
* Cellulose <=> Cellodextrin. Cellulose + H2O <=> Cellulose + Cellodextrin (R11307, EC 3.2.1.4). Catalysed by endoglucanase: R50076_04830, R50076_12310, R50076_24070, R50076_25200.
* Cellodextrin <=> Cellobiose. Cellodextrin + (n-2) H2O <=> (n-2) D-Glucose + Cellobiose (R02887, EC 3.2.1.21). Catalysed by beta-glucosidase: R50076_21000.
* Cellodextrin <=> Cellobiose (R11308, EC 3.2.1.4). Catalysed by endoglucanase: R50076_04830, R50076_12310, R50076_24070, R50076_25200.
* beta-D-Glucoside <=> D-Glucose. beta-D-Glucoside + H2O <=> D-Glucose + ROH (R03527, EC 3.2.1.21). Catalysed by beta-glucosidase: R50076_21000.
* L-Arabinose <=> L-Ribulose (R01761, EC 5.3.1.4). Catalysed by L-arabinose isomerase: araA (R50076_28940).
* O-Succinyl-L-homoserine <=> L-Homocysteine. O-Succinyl-L-homoserine + Hydrogen sulfide <=> L-Homocysteine + Succinate (R01288, EC 2.5.1.-). Catalysed by O-succinylhomoserine sulfhydrylase: R50076_14570.
* 4-Hydroxybenzoyl-CoA <=> 4-Hydroxybenzoate. 4-Hydroxybenzoyl-CoA + H2O <=> 4-Hydroxybenzoate + CoA (R01301, EC 3.1.2.23). Catalysed by 4-hydroxybenzoyl-CoA thioesterase: ybgC (R50076_20270).
* Nicotinate D-ribonucleotide <=> Deamino-NAD+. Deamino-NAD+ + H2O <=> AMP + Nicotinate D-ribonucleotide (R03004, EC 3.6.1.9). Catalysed by nucleoside triphosphate diphosphatase: mazG.
* NAD+ <=> NADP+. NADPH + NAD+ <=> NADP+ + NADH (R00112, EC 1.6.1.1). Catalysed by NAD(P) transhydrogenase: sthA (R50076_15080).
* dGDP <=> dGTP. dGTP + Pyruvate <=> dGDP + Phosphoenolpyruvate (R01858, EC 2.7.1.40). Catalysed by pyruvate kinase: pyk.
* dGDP <=> dGMP. ATP + dGMP <=> ADP + dGDP (R02090, EC 2.7.4.8). Catalysed by guanylate kinase: gmk.
* dCDP <=> dCMP. ATP + dCMP <=> ADP + dCDP (R01665, EC 2.7.4.25). Catalysed by CMP/dCMP kinase: cmk.
* L-Alanine <=> Pyruvate. L-Alanine + NAD+ + H2O <=> Pyruvate + Ammonia + NADH + H+ (R00396, EC 1.4.1.1). Catalysed by alanine dehydrogenase: ald (R50076_16640).
* L-Alanine <=> D-Alanine (R00401, EC 5.1.1.1). Catalysed by alanine racemase: alr (R50076_05480).
* Indole <=> L-Tryptophan. L-Serine + Indole <=> L-Tryptophan + H2O (R00674, EC 4.2.1.20). Catalysed by tryptophan synthase alpha chain: trpA.
* Pyridoxal phosphate <=> Pyridoxamine phosphate. Pyridoxamine phosphate + H2O + Oxygen <=> Pyridoxal phosphate + Ammonia + Hydrogen peroxide (R00277, EC 1.4.3.5). Catalysed by pyridoxamine 5'-phosphate oxidase: pdxH.
* 2-Dehydro-3-deoxy-D-gluconate <=> (4S)-4,6-Dihydroxy-2,5-dioxohexanoate. 2-Dehydro-3-deoxy-D-gluconate + NAD+ <=> (4S)-4,6-Dihydroxy-2,5-dioxohexanoate + NADH + H+ (R01542, EC 1.1.1.127). Catalysed by 2-dehydro-3-deoxy-D-gluconate 5-dehydrogenase: kduD_1 (R50076_01450), kduD_2 (R50076_13020).
* O-Phospho-L-serine <=> L-Cysteine. O-Phospho-L-serine + Hydrogen sulfide <=> L-Cysteine + Orthophosphate (R07274, EC 2.5.1.47). Catalysed by cysteine synthase: cysK.
* dTTP <=> dTMP. dTTP + H2O <=> dTMP + Diphosphate (R11323, EC 3.6.1.9). Catalysed by nucleoside triphosphate diphosphatase: mazG.
* dTMP <=> Thymine. dTMP + H2O <=> Thymine + 2-Deoxy-D-ribose 1-phosphate (R12956, EC 3.2.2.10). Catalysed by pyrimidine/purine-5'-nucleotide nucleosidase: ppnN.
* 7,8-Diaminononanoate <=> 8-Amino-7-(carboxyamino)nonanoate. 7,8-Diaminononanoate + CO2 <=> 8-Amino-7-(carboxyamino)nonanoate (R12933, EC 6.3.3.3). Catalysed by dethiobiotin synthetase: bioD.
* 3-Hydroxypimeloyl-CoA <=> 3-Oxopimeloyl-CoA. 3-Hydroxypimeloyl-CoA + NAD+ <=> 3-Oxopimeloyl-CoA + NADH + H+ (R05305, EC 1.1.1.35). Catalysed by 3-hydroxyacyl-CoA dehydrogenase / enoyl-CoA hydratase / 3-hydroxybutyryl-CoA epimerase / enoyl-CoA isomerase: fadB.
* 3-Oxopimeloyl-CoA <=> Glutaryl-CoA. 3-Oxopimeloyl-CoA + CoA <=> Glutaryl-CoA + Acetyl-CoA (R05586, EC 2.3.1.16). Catalysed by acetyl-CoA acyltransferase: fadA.
* Biotin <=> Biotinyl-5'-AMP. ATP + Biotin <=> Diphosphate + Biotinyl-5'-AMP (R01074, EC 6.3.4.15). Catalysed by BirA family transcriptional regulator, biotin operon repressor / biotin---[acetyl-CoA-carboxylase] ligase: birA (R50076_05490).
* Biotinyl-5'-AMP <=> Holo-[carboxylase]. Biotinyl-5'-AMP + Apo-[carboxylase] <=> AMP + Holo-[carboxylase] (R05145, EC 6.3.4.15). Catalysed by BirA family transcriptional regulator, biotin operon repressor / biotin---[acetyl-CoA-carboxylase] ligase: birA.
* Urea-1-carboxylate <=> CO2. Urea-1-carboxylate + H2O <=> 2 CO2 + 2 Ammonia (R00005, EC 3.5.1.54). Catalysed by allophanate hydrolase: atzF (R50076_10490).
* Urea <=> HCO3-. Urea + 2 H2O <=> HCO3- + 2 Ammonia (R13420, EC 3.5.1.5). Catalysed by urease subunit alpha: ureC (R50076_23700).
* HCO3- <=> CO2. HCO3- + H+ <=> CO2 + H2O (R10092, EC 4.2.1.1). Catalysed by carbonic anhydrase: can (R50076_22350).
* Starch <=> Dextrin. Starch <=> Dextrin + Maltose (R02112, EC 3.2.1.1). Catalysed by alpha-amylase: R50076_25280.
* Maltodextrin <=> Maltose. Maltodextrin + H2O <=> Maltose (R11262, EC 3.2.1.1). Catalysed by alpha-amylase: R50076_25280.
* Maltose <=> D-Glucose. Maltose + H2O <=> 2 D-Glucose (R00028, EC 3.2.1.20). Catalysed by alpha-glucosidase: R50076_01360.
* Maltose <=> D-Glucose. Amylose + n D-Glucose <=> n Maltose (R05196, EC 2.4.1.25). Catalysed by 4-alpha-glucanotransferase: malQ.
* S-Adenosyl-L-homocysteine <=> S-Inosyl-L-homocysteine. S-Adenosyl-L-homocysteine + H2O <=> S-Inosyl-L-homocysteine + Ammonia (R00193, EC 3.5.4.28). Catalysed by 5-methylthioadenosine/S-adenosylhomocysteine deaminase: R50076_17320.
* 4a-Hydroxytetrahydrobiopterin <=> Dihydrobiopterin. 4a-Hydroxytetrahydrobiopterin <=> Dihydrobiopterin + H2O (R04734, EC 4.2.1.96). Catalysed by 4a-hydroxytetrahydrobiopterin dehydratase: R50076_22380.
* Tetrahydrobiopterin <=> 7,8-Dihydrobiopterin. Tetrahydrobiopterin + NADP+ <=> 7,8-Dihydrobiopterin + NADPH + H+ (R11765, EC 1.5.1.3). Catalysed by dihydrofolate reductase: folA.
* O-Acetyl-L-serine <=> S-Sulfo-L-cysteine. O-Acetyl-L-serine + Thiosulfate <=> S-Sulfo-L-cysteine + Acetate (R03132, EC 2.5.1.144). Catalysed by S-sulfo-L-cysteine synthase (O-acetyl-L-serine-dependent): cysM (R50076_14100).
* Naringenin <=> Naringenin 7-O-beta-D-glucoside. Naringenin 7-O-beta-D-glucoside + H2O <=> Naringenin + beta-D-Glucose (R13081, EC 3.2.1.21). Catalysed by beta-glucosidase: R50076_21000.
* (S)-4-Hydroxymandelonitrile <=> Dhurrin. Dhurrin + H2O <=> (S)-4-Hydroxymandelonitrile + beta-D-Glucose (R10035, EC 3.2.1.21). Catalysed by beta-glucosidase: R50076_21000.
* Reduced FMN <=> Prenylated FMNH2. Dimethylallyl phosphate + Reduced FMN <=> Prenylated FMNH2 + Orthophosphate (R11225, EC 2.5.1.129). Catalysed by flavin prenyltransferase: ubiX.
* L-Ribulose 5-phosphate <=> L-Ribulose. ATP + L-Ribulose <=> ADP + L-Ribulose 5-phosphate (R02439, EC 2.7.1.16). Catalysed by L-ribulokinase: araB.
* S-Formylglutathione <=> Formate. S-Formylglutathione + H2O <=> Formate + Glutathione (R00527, EC 3.1.2.12). Catalysed by S-formylglutathione hydrolase: fghA (R50076_32260).
* Molybdoenzyme molybdenum cofactor <=> Guanylyl molybdenum cofactor. Molybdoenzyme molybdenum cofactor + GTP <=> Guanylyl molybdenum cofactor + Diphosphate (R11581, EC 2.7.7.77). Catalysed by molybdenum cofactor guanylyltransferase: mobA (R50076_08700).
* Propanoate <=> Propanoyl-CoA. ATP + Propanoate + CoA <=> AMP + Diphosphate + Propanoyl-CoA (R00925, EC 6.2.1.1). Catalysed by acetyl-CoA synthetase: acs.
* myo-Inositol 4-phosphate <=> myo-Inositol. myo-Inositol 4-phosphate + H2O <=> myo-Inositol + Orthophosphate (R01186, EC 3.1.3.25). Catalysed by myo-inositol-1(or 4)-monophosphatase: suhB.
* N1-[(S)-3-amino-3-carboxypropyl]agmatine <=> N1-(3-Aminopropyl)agmatine. N1-[(S)-3-amino-3-carboxypropyl]agmatine <=> N1-(3-Aminopropyl)agmatine + CO2 (R13284, EC 4.1.1.127). Catalysed by carboxyaminopropylagmatine decarboxylase: nspC (R50076_20550).
* N-Methylhydantoin <=> N-Carbamoylsarcosine. ATP + N-Methylhydantoin + 2 H2O <=> ADP + Orthophosphate + N-Carbamoylsarcosine (R03187, EC 3.5.2.14). Catalysed by N-methylhydantoinase B: R50076_13620.
* 3'-Phosphoadenylyl sulfate <=> Adenylyl sulfate. 3'-Phosphoadenylyl sulfate + H2O <=> Adenylyl sulfate + Orthophosphate (R00508, EC 3.1.3.7). Catalysed by 3'(2'), 5'-bisphosphate nucleotidase: cysQ_1 (R50076_11690), cysQ_2 (R50076_33690).
* D-Galactose <=> D-Tagatose (R13545, EC 5.3.1.4). Catalysed by L-arabinose isomerase: araA.
* sn-Glycerol 3-phosphate <=> Glycerol. ATP + Glycerol <=> ADP + sn-Glycerol 3-phosphate (R00847, EC 2.7.1.30). Catalysed by glycerol kinase: glpK (R50076_28470).
* 1,2-Diacyl-sn-glycerol <=> Phosphatidate. ATP + 1,2-Diacyl-sn-glycerol <=> ADP + Phosphatidate (R02240, EC 2.7.1.107). Catalysed by diacylglycerol kinase (ATP): R50076_28810.
* N-Acetyl-D-glucosamine 6-phosphate <=> D-Glucosamine 6-phosphate. N-Acetyl-D-glucosamine 6-phosphate + H2O <=> D-Glucosamine 6-phosphate + Acetate (R02059, EC 3.5.1.25). Catalysed by N-acetylglucosamine-6-phosphate deacetylase: nagA (R50076_09010).
* Globotriaosylceramide <=> Globoside. H2O + Globoside <=> N-Acetyl-D-galactosamine + Globotriaosylceramide (R05963, EC 3.2.1.52). Catalysed by hexosaminidase: R50076_32550.
* GM3 <=> GM2. GM2 + H2O <=> GM3 + N-Acetyl-D-galactosamine (R06004, EC 3.2.1.52). Catalysed by hexosaminidase: R50076_32550.
* Pectate <=> 4-(4-Deoxy-alpha-D-gluc-4-enuronosyl)-D-galacturonate. Pectate <=> 4-(4-Deoxy-alpha-D-gluc-4-enuronosyl)-D-galacturonate + Pectate (R02361, EC 4.2.2.2). Catalysed by pectate lyase: R50076_23570.
* CDP-diacylglycerol <=> Phosphatidylglycerophosphate. CDP-diacylglycerol + sn-Glycerol 3-phosphate <=> CMP + Phosphatidylglycerophosphate (R01801, EC 2.7.8.5). Catalysed by CDP-diacylglycerol---glycerol-3-phosphate 3-phosphatidyltransferase: pgsA (R50076_15250).
* Cardiolipin <=> Phosphatidylglycerol. 2 Phosphatidylglycerol <=> Cardiolipin + Glycerol (R07390, EC 2.7.8.-). Catalysed by cardiolipin synthase A/B: cls (R50076_29150), clsB (R50076_35020).
* D-Glucose 6-phosphate <=> D-Fructose 6-phosphate (R00771, EC 5.3.1.9). Catalysed by glucose-6-phosphate isomerase: pgi.
* Lactosylceramide sulfate <=> Gangliotriaosylceramide-II3 sulfate. Gangliotriaosylceramide-II3 sulfate + H2O <=> Lactosylceramide sulfate + N-Acetyl-D-galactosamine (R12963, EC 3.2.1.52). Catalysed by hexosaminidase: R50076_32550.
* Glutathione <=> Cys-Gly. Glutathione + H2O <=> Cys-Gly + L-Glutamate (R00494, EC 3.4.19.13). Catalysed by gamma-glutamyltranspeptidase / glutathione hydrolase: ggt (R50076_09870).
* Cys-Gly <=> Glycine + L-Cysteine. Cys-Gly + H2O <=> L-Cysteine + Glycine (R00899, EC 3.4.11.2). Catalysed by aminopeptidase N: pepN (R50076_19120).
* Glutathione <=> (5-L-Glutamyl)-L-amino acid. Glutathione + L-Amino acid <=> Cys-Gly + (5-L-Glutamyl)-L-amino acid (R01262, EC 2.3.2.2). Catalysed by gamma-glutamyltranspeptidase / glutathione hydrolase: ggt.
* R-S-Glutathione <=> R-S-Cysteinylglycine. R-S-Glutathione + H2O <=> R-S-Cysteinylglycine + L-Glutamate (R03916, EC 2.3.2.2). Catalysed by gamma-glutamyltranspeptidase / glutathione hydrolase: ggt.
* R-S-Cysteinylglycine <=> S-Substituted L-cysteine. R-S-Cysteinylglycine + H2O <=> S-Substituted L-cysteine + Glycine (R04951, EC 3.4.11.2). Catalysed by aminopeptidase N: pepN.
* Glutathione disulfide <=> Glutathione. 2 Glutathione + NADP+ <=> Glutathione disulfide + NADPH + H+ (R00115, EC 1.8.1.7). Catalysed by glutathione reductase (NADPH): gorA (R50076_20710).
* Glutathione disulfide <=> Glutathione. Hydrogen peroxide + 2 Glutathione <=> Glutathione disulfide + 2 H2O (R00274, EC 1.11.1.9). Catalysed by glutathione peroxidase: R50076_03400.
* Peptide <=> L-Proline. Peptide + H2O <=> L-Proline + Peptide (R00135, EC 3.4.11.5). Catalysed by proline iminopeptidase: pip (R50076_30970).
* 4-Hydroxy-2-oxoglutarate <=> Glyoxylate. 4-Hydroxy-2-oxoglutarate <=> Pyruvate + Glyoxylate (R00470, EC 4.1.3.42). Catalysed by 2-dehydro-3-deoxyphosphogluconate aldolase / (4S)-4-hydroxy-2-oxoglutarate aldolase: eda.
* ITP <=> IMP. ITP + H2O <=> IMP + Diphosphate (R00720, EC 3.6.1.66, 3.6.1.8). Catalysed by nucleoside triphosphate diphosphatase: mazG.
* ITP <=> IDP. ATP + IDP <=> ADP + ITP (R00722, EC 2.7.4.6). Catalysed by nucleoside-diphosphate kinase: ndk.
* ADP-ribose <=> D-Ribose 5-phosphate. ADP-ribose + H2O <=> AMP + D-Ribose 5-phosphate (R01054, EC 3.6.1.-). Catalysed by ADP compounds hydrolase: nudE (R50076_33680).
* D-Xylose <=> D-Xylonolactone. D-Xylose + NAD+ <=> D-Xylonolactone + NADH + H+ (R01429, EC 1.1.1.175). Catalysed by D-xylose 1-dehydrogenase: R50076_00490.
* D-Xylose <=> D-Xylulose (R01432, EC 5.3.1.5). Catalysed by xylose isomerase: xylA.
* Cob(I)alamin <=> Cobamide coenzyme. ATP + Cob(I)alamin <=> Triphosphate + Cobamide coenzyme (R01492, EC 2.5.1.17). Catalysed by cob(I)alamin adenosyltransferase: cobO.
* Pyridoxal <=> Pyridoxamine. Pyridoxamine + H2O + Oxygen <=> Pyridoxal + Ammonia + Hydrogen peroxide (R01710, EC 1.4.3.5). Catalysed by pyridoxamine 5'-phosphate oxidase: pdxH.
* Pyridoxal <=> Pyridoxine. Pyridoxine + Oxygen <=> Pyridoxal + Hydrogen peroxide (R01711, EC 1.4.3.5). Catalysed by pyridoxamine 5'-phosphate oxidase: pdxH.
* O-Acetyl-L-homoserine <=> L-Homoserine. Acetyl-CoA + L-Homoserine <=> CoA + O-Acetyl-L-homoserine (R01776, EC 2.3.1.31). Catalysed by homoserine O-acetyltransferase/O-succinyltransferase: R50076_03190.
* (S)-Lactaldehyde <=> (S)-Lactate. (S)-Lactaldehyde + NAD+ + H2O <=> (S)-Lactate + NADH + H+ (R01446, EC 1.2.1.22). Catalysed by lactaldehyde dehydrogenase / glycolaldehyde dehydrogenase: aldA_1, aldA_2.
* Nicotinamide D-ribonucleotide <=> NAD+. NAD+ + H2O <=> AMP + Nicotinamide D-ribonucleotide (R00103, EC 3.6.1.9). Catalysed by nucleoside triphosphate diphosphatase: mazG.
* Nicotinamide D-ribonucleotide <=> NAD+. ATP + Nicotinamide D-ribonucleotide <=> Diphosphate + NAD+ (R00137, EC 2.7.7.18). Catalysed by nicotinate-nucleotide adenylyltransferase: nadD.
* beta-D-Fructose 6-phosphate <=> alpha-D-Glucose 6-phosphate. alpha-D-Glucose 6-phosphate <=> beta-D-Fructose 6-phosphate (R02740, EC 5.3.1.9). Catalysed by glucose-6-phosphate isomerase: pgi.
* 3-Oxoacyl-[acyl-carrier protein] <=> (3R)-3-Hydroxyacyl-[acyl-carrier protein]. (3R)-3-Hydroxyacyl-[acyl-carrier protein] + NADP+ <=> 3-Oxoacyl-[acyl-carrier protein] + NADPH + H+ (R02767, EC 1.1.1.100). Catalysed by 3-oxoacyl-[acyl-carrier protein] reductase: fabG_1.
* (3R)-3-Hydroxyacyl-[acyl-carrier protein] <=> trans-2,3-Dehydroacyl-[acyl-carrier protein]. (3R)-3-Hydroxyacyl-[acyl-carrier protein] <=> trans-2,3-Dehydroacyl-[acyl-carrier protein] + H2O (R10208, EC 4.2.1.59). Catalysed by 3-hydroxyacyl-[acyl-carrier protein] dehydratase / trans-2-decenoyl-[acyl-carrier protein] isomerase: fabA; 3-hydroxyacyl-[acyl-carrier-protein] dehydratase: fabZ.
* UDP-N-acetylmuramoyl-L-alanine <=> UDP-N-acetylmuramoyl-L-alanyl-D-glutamate. ATP + UDP-N-acetylmuramoyl-L-alanine + D-Glutamate <=> ADP + Orthophosphate + UDP-N-acetylmuramoyl-L-alanyl-D-glutamate (R02783, EC 6.3.2.9). Catalysed by UDP-N-acetylmuramoylalanine--D-glutamate ligase: murD (R50076_07380).
* UDPMurNAc(oyl-L-Ala-D-gamma-Glu-L-Lys-D-Ala-D-Ala) <=> MurAc(oyl-L-Ala-D-gamma-Glu-L-Lys-D-Ala-D-Ala)-diphospho-undecaprenol. UDPMurNAc(oyl-L-Ala-D-gamma-Glu-L-Lys-D-Ala-D-Ala) + di-trans,poly-cis-Undecaprenyl phosphate <=> UMP + MurAc(oyl-L-Ala-D-gamma-Glu-L-Lys-D-Ala-D-Ala)-diphospho-undecaprenol (R05629, EC 2.7.8.13). Catalysed by phospho-N-acetylmuramoyl-pentapeptide-transferase: mraY.
* MurAc(oyl-L-Ala-D-gamma-Glu-L-Lys-D-Ala-D-Ala)-diphospho-undecaprenol <=> Undecaprenyl-diphospho-N-acetylmuramoyl-(N-acetylglucosamine)-L-alanyl-gamma-D-glutamyl-L-lysyl-D-alanyl-D-alanine. MurAc(oyl-L-Ala-D-gamma-Glu-L-Lys-D-Ala-D-Ala)-diphospho-undecaprenol + UDP-N-acetyl-alpha-D-glucosamine <=> Undecaprenyl-diphospho-N-acetylmuramoyl-(N-acetylglucosamine)-L-alanyl-gamma-D-glutamyl-L-lysyl-D-alanyl-D-alanine + UDP (R05662, EC 2.4.1.227). Catalysed by UDP-N-acetylglucosamine--N-acetylmuramyl-(pentapeptide) pyrophosphoryl-undecaprenol N-acetylglucosamine transferase: murG.
* UDP-N-acetylmuramoyl-L-alanine <=> UDP-N-acetylmuramate. ATP + UDP-N-acetylmuramate + L-Alanine <=> ADP + Orthophosphate + UDP-N-acetylmuramoyl-L-alanine (R03193, EC 6.3.2.8). Catalysed by UDP-N-acetylmuramate--alanine ligase: murC (R50076_07410).
* Cyanate <=> Carbamate. Cyanate + H+ + HCO3- <=> CO2 + Carbamate (R03546, EC 4.2.1.104). Catalysed by cyanate lyase: cynS (R50076_24060).
* Carbamate <=> Carbamoyl phosphate. ATP + Carbamate <=> ADP + Carbamoyl phosphate (R01395, EC 6.3.5.5). Catalysed by carbamoyl-phosphate synthase large subunit: carB; carbamoyl-phosphate synthase small subunit: carA.
* Phylloquinone <=> Phylloquinol. Phylloquinone + NADH + H+ <=> Phylloquinol + NAD+ (R03816, EC 1.6.5.2). Catalysed by NAD(P)H dehydrogenase (quinone): wrbA.
* Glutaminyl-tRNA <=> L-Glutamyl-tRNA(Gln). Glutaminyl-tRNA + L-Glutamate + Orthophosphate + ADP <=> L-Glutamyl-tRNA(Gln) + L-Glutamine + ATP + H2O (R03905, EC 6.3.5.7). Catalysed by aspartyl-tRNA(Asn)/glutamyl-tRNA(Gln) amidotransferase subunit A: gatA (R50076_07650); aspartyl-tRNA(Asn)/glutamyl-tRNA(Gln) amidotransferase subunit B: gatB (R50076_07640); aspartyl-tRNA(Asn)/glutamyl-tRNA(Gln) amidotransferase subunit C: gatC (R50076_07660).
* 3-Hydroxyisovaleryl-CoA <=> 3-Methylcrotonyl-CoA. 3-Hydroxyisovaleryl-CoA <=> 3-Methylcrotonyl-CoA + H2O (R04137, EC 4.2.1.17). Catalysed by 3-hydroxyacyl-CoA dehydrogenase / enoyl-CoA hydratase / 3-hydroxybutyryl-CoA epimerase / enoyl-CoA isomerase: fadB.
* Globoside <=> alpha-D-Galactosyl-(1->4)-beta-D-galactosyl-(1->4)-beta-D-glucosyl-(1<->1)-ceramide. alpha-D-Galactosyl-(1->4)-beta-D-galactosyl-(1->4)-beta-D-glucosyl-(1<->1)-ceramide + N-Acetyl-D-galactosamine <=> Globoside + H2O (R04184, EC 3.2.1.52). Catalysed by hexosaminidase: R50076_32550.
* (2S,3S)-3-Hydroxy-2-methylbutanoyl-CoA <=> 2-Methylacetoacetyl-CoA. (2S,3S)-3-Hydroxy-2-methylbutanoyl-CoA + NAD+ <=> 2-Methylacetoacetyl-CoA + NADH + H+ (R04203, EC 1.1.1.35). Catalysed by 3-hydroxyacyl-CoA dehydrogenase / enoyl-CoA hydratase / 3-hydroxybutyryl-CoA epimerase / enoyl-CoA isomerase: fadB.
* (2S,3S)-3-Hydroxy-2-methylbutanoyl-CoA <=> 2-Methylbut-2-enoyl-CoA. (2S,3S)-3-Hydroxy-2-methylbutanoyl-CoA <=> 2-Methylbut-2-enoyl-CoA + H2O (R04204, EC 4.2.1.17). Catalysed by 3-hydroxyacyl-CoA dehydrogenase / enoyl-CoA hydratase / 3-hydroxybutyryl-CoA epimerase / enoyl-CoA isomerase: fadB.
* N-Acetyl-D-galactosaminyl-(N-acetylneuraminyl)-D-galactosyl-D-glucosylceramide <=> GM3. N-Acetyl-D-galactosaminyl-(N-acetylneuraminyl)-D-galactosyl-D-glucosylceramide + H2O <=> GM3 + N-Acetyl-D-galactosamine (R04586, EC 3.2.1.52). Catalysed by hexosaminidase: R50076_32550.
* Selenohomocysteine <=> L-Selenomethionine. Selenohomocysteine + 5-Methyltetrahydropteroyltri-L-glutamate <=> L-Selenomethionine + Tetrahydropteroyltri-L-glutamate (R09365, EC 2.1.1.13, 2.1.1.14). Catalysed by 5-methyltetrahydrofolate--homocysteine methyltransferase: metH; 5-methyltetrahydropteroyltriglutamate--homocysteine methyltransferase: metE.
* L-Selenomethionine <=> Selenomethionyl-tRNA(Met). ATP + L-Selenomethionine + tRNA(Met) <=> AMP + Diphosphate + Selenomethionyl-tRNA(Met) (R04773, EC 6.1.1.10). Catalysed by methionyl-tRNA synthetase: metG (R50076_22090).
* D-Urobilinogen <=> Bilirubin beta-diglucuronide. Bilirubin beta-diglucuronide + 2 H2O + 3 Reduced acceptor <=> D-Urobilinogen + 2 D-Glucuronate + 3 Acceptor (R04979, EC 3.2.1.31). Catalysed by beta-glucuronidase: R50076_32030.
* GA2 <=> Lactosylceramide. GA2 + H2O <=> Lactosylceramide + N-Acetyl-D-galactosamine (R03492, EC 3.2.1.52). Catalysed by hexosaminidase: R50076_32550.
* cis-2-Chloro-4-carboxymethylenebut-2-en-1,4-olide <=> 2-Chloromaleylacetate. cis-2-Chloro-4-carboxymethylenebut-2-en-1,4-olide + H2O <=> 2-Chloromaleylacetate (R05511, EC 3.1.1.45). Catalysed by carboxymethylenebutenolidase: R50076_13550.
* 4-Fluoromuconolactone <=> 2-Maleylacetate. 4-Fluoromuconolactone + H2O <=> 2-Maleylacetate + Hydrofluoric acid (R08121, EC 3.1.1.45). Catalysed by carboxymethylenebutenolidase: R50076_13550.
* Linamarin <=> Acetone cyanohydrin. Linamarin + H2O <=> Acetone cyanohydrin + beta-D-Glucose (R10040, EC 3.2.1.21). Catalysed by beta-glucosidase: R50076_21000.
* (S)-2-Aminobutanoate <=> 2-Oxobutanoate. (S)-2-Aminobutanoate + 2-Oxoglutarate <=> 2-Oxobutanoate + L-Glutamate (R10991, EC 2.6.1.42). Catalysed by branched-chain amino acid aminotransferase: ilvE.
* (S)-2-Aminobutanoate <=> gamma-L-Glutamyl-L-2-aminobutyrate. ATP + L-Glutamate + (S)-2-Aminobutanoate <=> ADP + Orthophosphate + gamma-L-Glutamyl-L-2-aminobutyrate (R10993, EC 6.3.2.2). Catalysed by glutamate---cysteine ligase: gshA.
* gamma-L-Glutamyl-L-2-aminobutyrate <=> Ophthalmate. ATP + gamma-L-Glutamyl-L-2-aminobutyrate + Glycine <=> ADP + Orthophosphate + Ophthalmate (R10994, EC 6.3.2.3). Catalysed by glutathione synthase: gshB.
* Acyl-[acyl-carrier protein] <=> Acyl phosphate. Acyl-[acyl-carrier protein] + Orthophosphate <=> Acyl phosphate + Acyl-carrier protein (R12240, EC 2.3.1.274). Catalysed by phosphate acyltransferase: plsX (R50076_18460).
* Daidzin <=> Daidzein. Daidzin + H2O <=> Daidzein + beta-D-Glucose (R13051, EC 3.2.1.21). Catalysed by beta-glucosidase: R50076_21000.
* Acyl-[acyl-carrier protein] + Malonyl-[acyl-carrier protein] <=> 3-Oxoacyl-[acyl-carrier protein] + CO2 + Acyl-carrier protein (R02768, EC 2.3.1.41). Catalysed by 3-oxoacyl-[acyl-carrier-protein] synthase I: fabB, R50076_06820.

[Other genes on the map]
* ccoN (R50076_22310): cytochrome c oxidase cbb3-type subunit I [K00404; EC 7.1.1.9]
* ccoO (R50076_22300): cytochrome c oxidase cbb3-type subunit II [K00405]
* ccoP (R50076_22280): cytochrome c oxidase cbb3-type subunit III [K00406]
* R50076_31370: hypothetical protein [K00411; EC 7.1.1.8]
* atpB (R50076_35670): F-type H+-transporting ATPase subunit a [K02108]
* atpA (R50076_35630): F-type H+/Na+-transporting ATPase subunit alpha [K02111; EC 7.1.2.2, 7.2.2.1]
* atpD (R50076_35610): F-type H+/Na+-transporting ATPase subunit beta [K02112; EC 7.1.2.2, 7.2.2.1]
* R50076_35640: F0F1 ATP synthase subunit delta [K02113]
* atpG (R50076_35620): F-type H+-transporting ATPase subunit gamma [K02115]
* R50076_00620: cytochrome c oxidase assembly protein [K02258]
* ctaD_1 (R50076_00610): cytochrome c oxidase subunit I [K02274; EC 7.1.1.9]
* coxB_1 (R50076_00600): cytochrome c oxidase subunit II [K02275; EC 7.1.1.9]
* coxB_2 (R50076_21770): cytochrome c oxidase subunit II [K02275; EC 7.1.1.9]
* R50076_00630: cytochrome c oxidase subunit 3 [K02276; EC 7.1.1.9]
* waaF (R50076_29820): lipopolysaccharide heptosyltransferase II [K02843; EC 2.4.99.24]
* ftsI (R50076_07340): cell division protein FtsI (penicillin-binding protein 3) [K03587; EC 3.4.16.4]
* mrcB (R50076_11330): penicillin-binding protein 1B [K05365; EC 2.4.99.28, 3.4.16.4]
* mrdA (R50076_27150): penicillin-binding protein 2 [K05515; EC 3.4.16.4]
* ctaD_2 (R50076_21780): cytochrome c oxidase subunit I+III [K15408; EC 7.1.1.9]

[Modules complete in this genome]
* Valine/isoleucine biosynthesis, pyruvate => valine / 2-oxobutanoate => isoleucine (M00019)
* Cysteine biosynthesis, serine => cysteine (M00021)
* Shikimate pathway, phosphoenolpyruvate + erythrose-4P => chorismate (M00022)
* Tryptophan biosynthesis, chorismate => tryptophan (M00023)
* Tetrahydrofolate biosynthesis, GTP => THF (M00126)
* Histidine biosynthesis, PRPP => histidine (M00026)
* Ornithine biosynthesis, glutamate => ornithine (M00028)
* Adenine ribonucleotide biosynthesis, IMP => ADP,ATP (M00049)
* Guanine ribonucleotide biosynthesis, IMP => GDP,GTP (M00050)
* Cytochrome c oxidase, cbb3-type (M00156)
* Ectoine biosynthesis, aspartate => ectoine (M00033)
* beta-Oxidation, acyl-CoA synthesis (M00086)
* CMP-KDO biosynthesis, ribulose-5P => CMP-KDO (M00063)
* Succinate dehydrogenase, prokaryotes (M00149)
* Citrate cycle, first carbon oxidation, oxaloacetate => 2-oxoglutarate (M00010)
* Citrate cycle, second carbon oxidation, 2-oxoglutarate => oxaloacetate (M00011)
* Glycolysis, core module involving three-carbon compounds (M00002)
* Pentose phosphate pathway (Pentose phosphate cycle) (M00004)
* Pentose phosphate pathway, oxidative phase, glucose-6P => ribulose-5P (M00006)
* Glycolysis (Embden-Meyerhof pathway), glucose => pyruvate (M00001)
* Ubiquinone biosynthesis, prokaryotes, chorismate (+ polyprenyl-PP) => ubiquinol (M00117)
* Glutathione biosynthesis, glutamate => glutathione (M00118)
* Pentose phosphate pathway, non-oxidative phase, fructose-6P => ribose-5P (M00007)
* Entner-Doudoroff pathway, glucose-6P => glyceraldehyde-3P + pyruvate (M00008)
* Proline biosynthesis, glutamate => proline (M00015)
* Lysine biosynthesis, succinyl-DAP pathway, aspartate => lysine (M00016)
* Coenzyme A biosynthesis, pantothenate => CoA (M00120)
* Heme biosynthesis, plants and bacteria, glutamate => heme (M00121)
* Cobalamin biosynthesis, cobyrinate a,c-diamide => cobalamin (M00122)
* Biotin biosynthesis, pimeloyl-ACP/CoA => biotin (M00123)
* Cytochrome c oxidase, prokaryotes (M00155)
* UDP-Glc biosynthesis, Glc => UDP-Glc (M00549)
* Glycine cleavage system (M00621)
* Galactose degradation, Leloir pathway, galactose => alpha-D-glucose-1P (M00632)
* UDP-Gal biosynthesis, Gal => UDP-Gal (M00554)
* Isoleucine biosynthesis, threonine => 2-oxobutanoate => isoleucine (M00570)
* F-type ATPase, prokaryotes and chloroplasts (M00157)
* Leucine biosynthesis, 2-oxoisovalerate => 2-oxoisocaproate (M00432)
* Fatty acid biosynthesis, elongation (M00083)
* Pyruvate oxidation, pyruvate => acetyl-CoA (M00307)
* beta-Oxidation (M00087)
* Phosphatidylethanolamine (PE) biosynthesis, PA => PS => PE (M00093)
* dTDP-L-Rha biosynthesis, Glc-1P => dTDP-L-Rha (M00793)
* Glycogen biosynthesis, glucose-1P => glycogen/starch (M00854)
* Lipoic acid biosynthesis, plants and bacteria, octanoyl-ACP => dihydrolipoyl-E2/H (M00881)
* UDP-GlcNAc biosynthesis, prokaryotes, Fru-6P => UDP-GlcNAc (M00909)
* UDP-MurNAc biosynthesis, Fru-6P => UDP-MurNAc (M00995)
* UDP-QuiNAc biosynthesis, UDP-GlcNAc => UDP-QuiNAc (M01009)
* UDP-MurNAc biosynthesis, anhMurNAc => UDP-MurNAc (M00996)
* GDP-Man biosynthesis, Fru-6P => GDP-Man (M01000)
